Selenoamino acid metabolism in an organism or community that the file does not name
Subsystem of SRR9205936.asm1 (Gibbons-Lab/2021_microbiome_course_data), a genome-scale metabolic model of an organism or community that the file does not name. It holds 6 reactions and 6 genes.
The model file names no subsystems; reactions are grouped by the subsystem or pathway that their identifiers have in BiGG, VMH, KEGG or MetaCyc, so a group may be only a fragment of its pathway.

1. Se-Adenosylselenohomocysteine hydrolase, EC 3.3.1.1
   H2O + Se-Adenosylselenohomocysteine -> Adenosine + Selenohomocysteine  (cytosol)
   Genes: k141_41_29
   MetaNetX MNXR104302

2. Se-Adenosylselenohomocysteine hydrolase, EC 3.3.1.1
   H2O + Se-Adenosylselenohomocysteine <-> Adenosine + Selenohomocysteine  (cytosol)
   Genes: k141_41_29
   MetaNetX MNXR104302

3. Selenate adenylyltransferase, EC 2.7.7.4
   ATP + H+ + Selenate -> Adenylylselenate + Diphosphate  (cytosol)
   Genes: k141_3_50 or (k141_3_48 and k141_3_49)
   MetaNetX MNXR104310

4. Adenylyl-selenate kinase, EC 2.7.1.25
   Adenylylselenate + ATP -> 3'-Phosphoadenylylselenate + ADP + H+  (cytosol)
   Genes: k141_3_50 or (k141_3_48 and k141_3_49)
   MetaNetX MNXR95491

5. O3-Acetyl-L-serine acetate-lyase (adding hydrogen sulfide), cytosol, EC 2.5.1.47
   O-Acetyl-L-serine + Selenide -> Acetate + Selenocysteine  (cytosol)
   Genes: k141_25_12
   KEGG R03601; MetaNetX MNXR95414

6. Selenocysteine lyase (nadph)
   NADPH + Selenocysteine -> L-Alanine + NADP+ + Selenide  (cytosol)
   Genes: k141_39_189
   MetaNetX MNXR104313